One subsystem of NT5022 (franciscozorrilla/melanie_screen_GEMs), a genome-scale metabolic model of an organism or community that the file does not name: 11 reactions and 13 genes.
The model file names no subsystems; reactions are grouped by the subsystem or pathway that their identifiers have in BiGG, VMH, KEGG or MetaCyc, so a group may be only a fragment of its pathway.

reaction | equation | compartment | EC | gene rule | PMID
ATP synthase (four protons for one ATP) (periplasm) | ADP [cytosol] + Phosphate [cytosol] + 4 H+ [periplasm] → ATP [cytosol] + 3 H+ [cytosol] + H2O [cytosol] | several | 3.6.3.14 | NZ_CP028341_1_1590 or NZ_CP028341_1_1597 or (NZ_CP028341_1_1590 and NZ_CP028341_1_1597) | -
Calcium transport via ABC system | ATP [cytosol] + H2O [cytosol] + Calcium [extracellular space] → ADP [cytosol] + Calcium [cytosol] + H+ [cytosol] + Phosphate [cytosol] | several | 3.6.3.8 | NZ_CP028341_1_1741 | -
Cytochrome oxidase bd (ubiquinol-8: 2 protons) | 2 H+ [cytosol] + 0.5 O2 [cytosol] + Ubiquinol-8 [cytosol] → H2O [cytosol] + Ubiquinone-8 [cytosol] + 2 H+ [extracellular space] | several | - | NZ_CP028341_1_649 | -
Cytochrome oxidase bd (menaquinol-8: 2 protons) (periplasm) | 2 H+ [cytosol] + Menaquinol 8 [cytosol] + 0.5 O2 [cytosol] → H2O [cytosol] + Menaquinone 8 [cytosol] + 2 H+ [periplasm] | several | - | NZ_CP028341_1_1572 | -
NADPH Quinone Reductase (Ubiquinone-8) | H+ + Nicotinamide adenine dinucleotide phosphate - reduced + Ubiquinone-8 → Nicotinamide adenine dinucleotide phosphate + Ubiquinol-8 | cytosol | - | NZ_CP028341_1_527 | -
NAD transhydrogenase | Nicotinamide adenine dinucleotide + Nicotinamide adenine dinucleotide phosphate - reduced → Nicotinamide adenine dinucleotide - reduced + Nicotinamide adenine dinucleotide phosphate | cytosol | 1.6.1.3 | NZ_CP028341_1_822 or (NZ_CP028341_1_820 and NZ_CP028341_1_821 and NZ_CP028341_1_822) | -
QRr | H+ + Nicotinamide adenine dinucleotide phosphate - reduced + Ubiquinone → Nicotinamide adenine dinucleotide phosphate + Ubiquinol | cytosol | - | NZ_CP028341_1_527 | -
Succinate dehyrdogenase | Flavin adenine dinucleotide reduced + Ubiquinone-8 → Flavin adenine dinucleotide oxidized + Ubiquinol-8 | cytosol | - | NZ_CP028341_1_606 and NZ_CP028341_1_607 | -
Succinate dehydrogenase (irreversible) | Ubiquinone-8 + Succinate → Fumarate + Ubiquinol-8 | cytosol | - | NZ_CP028341_1_606 and NZ_CP028341_1_607 | -
NAD(P) transhydrogenase (periplasm) | Nicotinamide adenine dinucleotide - reduced [cytosol] + Nicotinamide adenine dinucleotide phosphate [cytosol] + 2 H+ [periplasm] → 2 H+ [cytosol] + Nicotinamide adenine dinucleotide [cytosol] + Nicotinamide adenine dinucleotide phosphate - reduced [cytosol] | several | 1.6.1.1 | NZ_CP028341_1_822 | -
Thioredoxin reductase (NADPH) | H+ + Nicotinamide adenine dinucleotide phosphate - reduced + Oxidized thioredoxin → Nicotinamide adenine dinucleotide phosphate + Reduced thioredoxin | cytosol | 1.8.1.9 | NZ_CP028341_1_1510 or NZ_CP028341_1_1792 | -

Subsystem: Oxidative Phosphorylation